One subsystem of AGORA 1.03 Bacteroides sp. D2, a genome-scale metabolic model of Bacteroides sp. D2: 9 reactions and 7 genes.

- 2-Demethylmenaquinone 8 + S-Adenosyl-L-methionine ⇌ S-Adenosyl-L-homocysteine + H+ + Menaquinone 8 in the cytosol. S-adenosylmethione:2-demthylmenaquinone methyltransferase (menaquinone 8), encoded by 556259.3.peg.1273.
- S-Adenosyl-L-methionine + Demethylphylloquinone ⇌ S-Adenosyl-L-homocysteine + H+ + phylloquinone in the cytosol. 2-heptaprenyl-1,4-naphthoquinone methyltransferase (EC 2.1.1.163), encoded by 556259.3.peg.1273 or 556259.3.peg.1273.
- chorismate ⇌ Isochorismate in the cytosol. isochorismate synthase (EC 5.4.4.2), encoded by 556259.3.peg.846 or 556259.3.peg.846.
- 2-Oxoglutarate + H+ + Isochorismate → 2-Succinyl-5-enolpyruvyl-6-hydroxy-3-cyclohexene-1-carboxylate + CO2 in the cytosol. 2-succinyl-5-enolpyruvyl-6-hydroxy-3-cyclohexene-1-carboxylic-acid synthase, encoded by 556259.3.peg.845.
- 2-Succinyl-6-hydroxy-2,4-cyclohexadiene-1-carboxylate → H2O + o-Succinylbenzoate in the cytosol. O-succinylbenzoate-CoA synthase (EC 4.2.1.113), encoded by 556259.3.peg.843.
- ATP + CoA + o-Succinylbenzoate → AMP + Diphosphate + O-Succinylbenzoyl-CoA in the cytosol. o-succinylbenzoate-CoA ligase (EC 6.2.1.26), encoded by 556259.3.peg.842.
- O-Succinylbenzoyl-CoA → CoA + 1,4-Dihydroxy-2-naphthoate in the cytosol. naphthoate synthase (EC 4.1.3.36), encoded by 556259.3.peg.844.
- 1,4-Dihydroxy-2-naphthoate + Phytyl diphosphate ⇌ CO2 + Demethylphylloquinone + H+ + Diphosphate in the cytosol. 1,4-dihydroxy-2-naphthoate octaprenyltransferase (EC 2.5.1.74), encoded by 556259.3.peg.3678.
- 1,4-Dihydroxy-2-naphthoate + H+ + all-trans-Octaprenyl diphosphate → 2-Demethylmenaquinol 8 + CO2 + Diphosphate in the cytosol. 1,4-dihydroxy-2-naphthoate octaprenyltransferase (EC 2.5.1.74), encoded by 556259.3.peg.3678.

Genes: 556259.3.peg.1273, 556259.3.peg.3678, 556259.3.peg.846, 556259.3.peg.844, 556259.3.peg.845, 556259.3.peg.842, 556259.3.peg.843

Subsystem: Ubiquinone and other terpenoid-quinone biosynthesis